One subsystem of Published model AraGEM, a genome-scale metabolic model of Arabidopsis thaliana: 5 reactions and 3 genes.
The model file names no subsystems; reactions are grouped by the subsystem or pathway that their identifiers have in BiGG, VMH, KEGG or MetaCyc, so a group may be only a fragment of its pathway.

reaction | equation | compartment | EC | gene rule | PMID
3-hydroxybutyryl-CoA dehydrogenase, putative | NADP+ + (S)-3-Hydroxybutanoyl-CoA <=> Acetoacetyl-CoA + H+_c + NADPH | cytosol | - | AT3G15290 | -
enoyl-CoA hydratase/isomerase family | 2-Hydroxymuconate => (Z)-5-Oxohex-2-enedioate | cytosol | - | - | -
2,3-biphosphoglycerate-independent phosphoglycerate mutase family protein / phosphoglyceromutase family protein | H2O_c + (Z)-5-Oxohex-2-enedioate => 4-Hydroxy-2-oxopentanoate + CO2_c | cytosol | - | AT4G09520 | -
branched chain alpha-keto acid dehydrogenase E2 subunit (din3) | 3-Oxopimeloyl-CoA + CoA_c => Acetyl-CoA + Glutaryl-CoA | cytosol | - | CTF7 [AT4G31400] | -
short-chain acyl-CoA oxidase | Acceptor + Glutaryl-CoA => Glutaconyl-1-CoA + Reduced acceptor | cytosol | - | - | -

Subsystem: Benzoate degradation